One subsystem of Path2Models BMID000000142293, a genome-scale metabolic model of Streptococcus pneumoniae gamPNI0373: 3 reactions and 3 genes.
The model assigns no subsystems; reactions are grouped by the KEGG pathway of their KEGG reaction, so a group may be only a fragment of its pathway. Arrows are two-way because the pipeline did not curate directions.

1. dTDP-4-dehydro-6-deoxy-D-glucose 3,5-epimerase, EC 5.1.3.13
   dTDP-4-dehydro-6-deoxy-L-mannose(2-) <-> dTDP-4-dehydro-6-deoxy-alpha-D-glucose  (intracellular)
   Genes: HMPREF1038_00411
   KEGG R06514

2. dTDPglucose 4,6-hydro-lyase, EC 4.2.1.46
   H2O + dTDP-4-dehydro-6-deoxy-alpha-D-glucose <-> dTDP-alpha-D-glucose  (intracellular)
   Genes: HMPREF1038_00412
   KEGG R06513

3. dTTP:alpha-D-glucose-1-phosphate thymidylyltransferase, EC 2.7.7.24, 2.7.7.33
   H(+) + diphosphate(3-) + dTDP-alpha-D-glucose <-> H(+) + dTTP(3-) + alpha-D-glucose 1-phosphate(2-)  (intracellular)
   Genes: HMPREF1038_00410
   KEGG R02328

Subsystem: Polyketide sugar unit biosynthesis